A KEGG organism pathway
Organism: Alistipes onderdonkii subsp. vulgaris (Prokaryotes > Bacteria > Bacteroidota > Alistipes)
Projected from a reference pathway through KEGG orthologs, so not all of it need apply to this organism.

Reaction sequence 1
1. D-Ribulose 5-phosphate => D-Arabinose 5-phosphate. D-Arabinose 5-phosphate <=> D-Ribulose 5-phosphate (R01530, EC 5.3.1.13). Catalysed by arabinose-5-phosphate isomerase: A3BBH6_03020.
2. D-Arabinose 5-phosphate => 3-Deoxy-D-manno-octulosonate 8-phosphate. 3-Deoxy-D-manno-octulosonate 8-phosphate + Orthophosphate <=> Phosphoenolpyruvate + D-Arabinose 5-phosphate + H2O (R03254, EC 2.5.1.55). Catalysed by 2-dehydro-3-deoxyphosphooctonate aldolase (KDO 8-P synthase): kdsA (A3BBH6_03030).
3. 3-Deoxy-D-manno-octulosonate 8-phosphate => 3-Deoxy-D-manno-octulosonate. 3-Deoxy-D-manno-octulosonate 8-phosphate + H2O <=> 3-Deoxy-D-manno-octulosonate + Orthophosphate (R03350, EC 3.1.3.45). Catalysed by 3-deoxy-D-manno-octulosonate 8-phosphate phosphatase (KDO 8-P phosphatase): kdsC (A3BBH6_13420).
4. 3-Deoxy-D-manno-octulosonate => CMP-3-deoxy-D-manno-octulosonate. CTP + 3-Deoxy-D-manno-octulosonate <=> Diphosphate + CMP-3-deoxy-D-manno-octulosonate (R03351, EC 2.7.7.38). Catalysed by 3-deoxy-manno-octulosonate cytidylyltransferase (CMP-KDO synthetase): kdsB (A3BBH6_03040).

Reaction sequence 2
1. D-Glucose 1-phosphate => dTDP-glucose. dTTP + D-Glucose 1-phosphate <=> Diphosphate + dTDP-glucose (R02328, EC 2.7.7.24). Catalysed by glucose-1-phosphate thymidylyltransferase: A3BBH6_13930, A3BBH6_26740.
2. dTDP-glucose => dTDP-4-oxo-6-deoxy-D-glucose. dTDP-glucose <=> dTDP-4-oxo-6-deoxy-D-glucose + H2O (R06513, EC 4.2.1.46). Catalysed by dTDP-glucose 4,6-dehydratase: A3BBH6_13970, A3BBH6_26700.
3. dTDP-4-oxo-6-deoxy-D-glucose <=> dTDP-4-dehydro-beta-L-rhamnose (R06514, EC 5.1.3.13). Catalysed by dTDP-4-dehydrorhamnose 3,5-epimerase: A3BBH6_13940, A3BBH6_26730.
4. dTDP-4-dehydro-beta-L-rhamnose => dTDP-L-rhamnose. dTDP-L-rhamnose + NADP+ <=> dTDP-4-dehydro-beta-L-rhamnose + NADPH + H+ (R02777, EC 1.1.1.133). Catalysed by dTDP-4-dehydrorhamnose reductase: A3BBH6_13950, A3BBH6_26720.

Reaction sequence 3
1. D-Fructose 6-phosphate <=> D-Mannose 6-phosphate. D-Mannose 6-phosphate <=> D-Fructose 6-phosphate (R00772, EC 5.3.1.8). Catalysed by mannose-6-phosphate isomerase: A3BBH6_02100.
2. D-Mannose 6-phosphate <=> D-Mannose 1-phosphate (R01818, EC 5.4.2.8). Catalysed by phosphomannomutase: A3BBH6_27590.
3. D-Mannose 1-phosphate => GDP-mannose. GTP + D-Mannose 1-phosphate <=> Diphosphate + GDP-mannose (R00885, EC 2.7.7.13). Catalysed by mannose-1-phosphate guanylyltransferase: A3BBH6_03560.

Reaction sequence 4 (genes listed for only part of it)
1. D-Fructose 6-phosphate => D-Glucosamine 6-phosphate. L-Glutamine + D-Fructose 6-phosphate <=> L-Glutamate + D-Glucosamine 6-phosphate (R00768, EC 2.6.1.16). Catalysed by glutamine---fructose-6-phosphate transaminase (isomerizing): glmS (A3BBH6_27550).
2. D-Glucosamine 6-phosphate => alpha-D-Glucosamine 1-phosphate. Reaction R02060. No gene is listed for this step.
3. alpha-D-Glucosamine 1-phosphate => N-Acetyl-alpha-D-glucosamine 1-phosphate. Reaction R05332. No gene is listed for this step.
4. N-Acetyl-alpha-D-glucosamine 1-phosphate => UDP-N-acetyl-alpha-D-glucosamine. Reaction R00416. No gene is listed for this step.
5. UDP-N-acetyl-alpha-D-glucosamine => UDP-N-acetyl-3-(1-carboxyvinyl)-D-glucosamine. Phosphoenolpyruvate + UDP-N-acetyl-alpha-D-glucosamine <=> UDP-N-acetyl-3-(1-carboxyvinyl)-D-glucosamine + Orthophosphate (R00660, EC 2.5.1.7). Catalysed by UDP-N-acetylglucosamine 1-carboxyvinyltransferase: murA (A3BBH6_14730).
6. UDP-N-acetyl-3-(1-carboxyvinyl)-D-glucosamine => UDP-N-acetylmuramate. UDP-N-acetylmuramate + NAD+ <=> UDP-N-acetyl-3-(1-carboxyvinyl)-D-glucosamine + NADH + H+ (R03191, EC 1.3.1.98). Catalysed by UDP-N-acetylmuramate dehydrogenase: murB (A3BBH6_19780). Alternatively: UDP-N-acetylmuramate + NADP+ <=> UDP-N-acetyl-3-(1-carboxyvinyl)-D-glucosamine + NADPH + H+ (R03192, EC 1.3.1.98). Catalysed by UDP-N-acetylmuramate dehydrogenase: murB.

Reaction sequence 5 (genes listed for only part of it)
1. alpha-D-Glucose => alpha-D-Glucose 6-phosphate. ATP + alpha-D-Glucose <=> ADP + alpha-D-Glucose 6-phosphate (R01786, EC 2.7.1.2). Catalysed by glucokinase: A3BBH6_01370, A3BBH6_02090, A3BBH6_14920.
2. alpha-D-Glucose 6-phosphate => D-Glucose 1-phosphate. D-Glucose 1-phosphate <=> alpha-D-Glucose 6-phosphate (R00959, EC 5.4.2.2). Catalysed by phosphoglucomutase: A3BBH6_29230.
3. D-Glucose 1-phosphate => UDP-glucose. Reaction R00289. No gene is listed for this step.

Reaction sequence 6 (genes listed for only part of it)
1. UDP-glucose => UDP-glucuronate. UDP-glucose + H2O + 2 NAD+ <=> UDP-glucuronate + 2 NADH + 2 H+ (R00286, EC 1.1.1.22). Catalysed by UDPglucose 6-dehydrogenase: A3BBH6_21300.
2. UDP-glucuronate => UDP-D-xylose. UDP-glucuronate <=> UDP-D-xylose + CO2 (R01384, EC 4.1.1.35). Catalysed by UDP-glucuronate decarboxylase: A3BBH6_14450, A3BBH6_24260.
3. UDP-D-xylose <=> UDP-L-arabinose. Reaction R01473. No gene is listed for this step.

Further reactions
  alpha-D-Galactose => alpha-D-Galactose 1-phosphate. ATP + alpha-D-Galactose <=> ADP + alpha-D-Galactose 1-phosphate (R01092, EC 2.7.1.6). Catalysed by galactokinase: A3BBH6_02200.
  UDP-glucose <=> UDP-alpha-D-galactose (R00291, EC 5.1.3.2). Catalysed by UDP-glucose 4-epimerase: A3BBH6_13250.
  alpha-D-Glucose 6-phosphate <=> D-Fructose 6-phosphate (R13199, EC 5.3.1.9). Catalysed by glucose-6-phosphate isomerase: pgi (A3BBH6_07470).
  D-Fructose => D-Fructose 6-phosphate. ATP + D-Fructose <=> ADP + D-Fructose 6-phosphate (R00760, EC 2.7.1.4). Catalysed by fructokinase: A3BBH6_15910.

This pathway is Biosynthesis of nucleotide sugars - Alistipes onderdonkii subsp. vulgaris.
KEGG pathway aok01250
Class: Pathway map

Modules complete in this genome
  CMP-KDO biosynthesis, ribulose-5P => CMP-KDO (M00063)
  dTDP-L-Rha biosynthesis, Glc-1P => dTDP-L-Rha (M00793)
  GDP-Man biosynthesis, Fru-6P => GDP-Man (M01000)
